bin52_SPAdes_re-assembly_contigs.fa_assembly.RAST.mdl (vicru93/Community-scale-metabolic-modelling-in-AD): Glycolysis / Gluconeogenesis
Organism: an organism or community that the file does not name
11 reactions and 35 genes.
The model file names no subsystems; reactions are grouped by the subsystem or pathway that their identifiers have in BiGG, VMH, KEGG or MetaCyc, so a group may be only a fragment of its pathway.

- NAD + Phosphate + Glyceraldehyde3-phosphate <-> NADH + H+ + 1,3-Bisphospho-D-glycerate in the cytosol. D-Glyceraldehyde-3-phosphate:NAD+ oxidoreductase(phosphorylating) (EC 1.2.1.59, 1.2.1.12), encoded by bin52_SPAdes_re-assembly_contigs.fa_assembly.RAST.CDS.1603_mRNA and bin52_SPAdes_re-assembly_contigs.fa_assembly.RAST.CDS.1603.
- ATP + 3-Phosphoglycerate <-> ADP + 1,3-Bisphospho-D-glycerate in the cytosol. ATP:3-phospho-D-glycerate 1-phosphotransferase (EC 2.7.2.3), encoded by bin52_SPAdes_re-assembly_contigs.fa_assembly.RAST.CDS.1453 and bin52_SPAdes_re-assembly_contigs.fa_assembly.RAST.CDS.1516_mRNA and bin52_SPAdes_re-assembly_contigs.fa_assembly.RAST.CDS.1516 and bin52_SPAdes_re-assembly_contigs.fa_assembly.RAST.CDS.1453_mRNA.
- ADPglucose + glycogen(n-1) <-> ADP + Glycogen in the cytosol. glycogen synthase (ADPGlc) (EC 2.4.1.21), encoded by bin52_SPAdes_re-assembly_contigs.fa_assembly.RAST.CDS.1397_mRNA and bin52_SPAdes_re-assembly_contigs.fa_assembly.RAST.CDS.1397 and bin52_SPAdes_re-assembly_contigs.fa_assembly.RAST.CDS.385 and bin52_SPAdes_re-assembly_contigs.fa_assembly.RAST.CDS.385_mRNA.
- 2-Phospho-D-glycerate <-> 3-Phosphoglycerate in the cytosol. 2-Phospho-D-glycerate 2,3-phosphomutase (EC 5.4.2.1, 5.4.2.11, 5.4.2.12), encoded by bin52_SPAdes_re-assembly_contigs.fa_assembly.RAST.CDS.247_mRNA and bin52_SPAdes_re-assembly_contigs.fa_assembly.RAST.CDS.247.
- 2-Phospho-D-glycerate <-> H2O + Phosphoenolpyruvate in the cytosol. 2-phospho-D-glycerate hydro-lyase (phosphoenolpyruvate-forming) (EC 4.2.1.11), encoded by bin52_SPAdes_re-assembly_contigs.fa_assembly.RAST.CDS.1148 and bin52_SPAdes_re-assembly_contigs.fa_assembly.RAST.CDS.670 and bin52_SPAdes_re-assembly_contigs.fa_assembly.RAST.CDS.670_mRNA and bin52_SPAdes_re-assembly_contigs.fa_assembly.RAST.CDS.1148_mRNA.
- ADP + Phosphoenolpyruvate + H+ -> ATP + Pyruvate in the cytosol. ATP:pyruvate 2-O-phosphotransferase (EC 2.7.1.40), encoded by bin52_SPAdes_re-assembly_contigs.fa_assembly.RAST.CDS.110_mRNA and bin52_SPAdes_re-assembly_contigs.fa_assembly.RAST.CDS.110 and bin52_SPAdes_re-assembly_contigs.fa_assembly.RAST.CDS.948_mRNA and bin52_SPAdes_re-assembly_contigs.fa_assembly.RAST.CDS.948.
- Pyruvate + TPP + H+ -> CO2 + 2-Hydroxyethyl-ThPP in the cytosol. pyruvate:thiamin diphosphate acetaldehydetransferase (decarboxylating) (EC 1.2.4.1, 4.1.1.1, 2.2.1.6), encoded by bin52_SPAdes_re-assembly_contigs.fa_assembly.RAST.CDS.859 and bin52_SPAdes_re-assembly_contigs.fa_assembly.RAST.CDS.859_mRNA and bin52_SPAdes_re-assembly_contigs.fa_assembly.RAST.CDS.858_mRNA and bin52_SPAdes_re-assembly_contigs.fa_assembly.RAST.CDS.858.
- Lipoamide + 2-Hydroxyethyl-ThPP -> TPP + S-Acetyldihydrolipoamide in the cytosol. 2-(alpha-Hydroxyethyl)thiamine diphosphate:lipoamide (EC 1.2.4.1), encoded by bin52_SPAdes_re-assembly_contigs.fa_assembly.RAST.CDS.859 and bin52_SPAdes_re-assembly_contigs.fa_assembly.RAST.CDS.859_mRNA and bin52_SPAdes_re-assembly_contigs.fa_assembly.RAST.CDS.858_mRNA and bin52_SPAdes_re-assembly_contigs.fa_assembly.RAST.CDS.858.
- CoA + S-Acetyldihydrolipoamide -> Acetyl-CoA + Dihydrolipoamide in the cytosol. acetyl-CoA:enzyme N6-(dihydrolipoyl)lysine S-acetyltransferase (EC 2.3.1.12), encoded by bin52_SPAdes_re-assembly_contigs.fa_assembly.RAST.CDS.1128 and bin52_SPAdes_re-assembly_contigs.fa_assembly.RAST.CDS.779 and bin52_SPAdes_re-assembly_contigs.fa_assembly.RAST.CDS.779_mRNA and bin52_SPAdes_re-assembly_contigs.fa_assembly.RAST.CDS.1128_mRNA.
- CoA + Pyruvate + 2 Oxidizedferredoxin -> CO2 + Acetyl-CoA + H+ + 2 Reducedferredoxin in the cytosol. pyruvate:ferredoxin 2-oxidoreductase (CoA-acetylating) (EC 1.2.7.-, 1.2.7.1), encoded by bin52_SPAdes_re-assembly_contigs.fa_assembly.RAST.CDS.208 or bin52_SPAdes_re-assembly_contigs.fa_assembly.RAST.CDS.209 or bin52_SPAdes_re-assembly_contigs.fa_assembly.RAST.CDS.210.
- D-glucose-6-phosphate <-> D-fructose-6-phosphate in the cytosol. D-glucose-6-phosphate aldose-ketose-isomerase (EC 5.3.1.9), encoded by bin52_SPAdes_re-assembly_contigs.fa_assembly.RAST.CDS.874_mRNA and bin52_SPAdes_re-assembly_contigs.fa_assembly.RAST.CDS.874 and bin52_SPAdes_re-assembly_contigs.fa_assembly.RAST.CDS.613_mRNA and bin52_SPAdes_re-assembly_contigs.fa_assembly.RAST.CDS.613.